SRR22360825_bin.2 (ParkinsonLab/Chicken_microbiome): L-tryptophan degradation V (side chain pathway)
Organism: an organism or community that the file does not name
22 reactions and 2 genes.

1. Ethanol:NAD+ oxidoreductase (rxn00543_c0), EC 1.1.1.1
   NAD + Ethanol ⇌ H+ + NADH + Acetaldehyde  (cytosol)
   Genes: k141_117097_522_1652

2. Acetaldehyde:NAD+ oxidoreductase (rxn00506_c0), EC 1.2.1.3, 1.1.1.70
   H2O + NAD + Acetaldehyde → 2 H+ + Acetate + NADH  (cytosol)
   Genes: k141_133121_1841_789

3. 3-aminopropanal:NAD+ oxidoreductase (rxn00653_c0), EC 1.2.1.3, 1.1.1.70
   2 H+ + NADH + beta-Alanine ⇌ H2O + NAD + 3-Aminopropanal  (cytosol)
   Genes: k141_133121_1841_789

4. Glycerol:NAD+ oxidoreductase (rxn00763_c0), EC 1.1.1.1
   NAD + Glycerol ⇌ H+ + NADH + D-Glyceraldehyde  (cytosol)
   Genes: k141_117097_522_1652

5. Retinol:NAD+ oxidoreductase (rxn01530_c0), EC 1.1.1.1
   NAD + Retinol ⇌ H+ + NADH + Retinal  (cytosol)
   Genes: k141_117097_522_1652

6. Propane-1,3-diol:NAD+ 1-oxidoreductase (rxn01710_c0), EC 1.1.1.202
   H+ + NADH + Propanal ⇌ NAD + Optal  (cytosol)
   Genes: k141_117097_522_1652

7. Phenylethylalcohol:NAD+ oxidoreductase (rxn01902_c0), EC 1.1.1.1
   NAD + 2-phenylethanol ⇌ H+ + NADH + alpha-Tolualdehyde  (cytosol)
   Genes: k141_117097_522_1652

8. 3,4-Dihydroxyphenylacetaldehyde:NAD+ oxidoreductase (rxn02364_c0), EC 1.2.1.3, 1.1.1.70
   H2O + NAD + Protocatechuatealdehyde ⇌ 2 H+ + NADH + Homoprotocatechuate  (cytosol)
   Genes: k141_133121_1841_789

9. 4-Hydroxyphenylethanol:NAD+ oxidoreductase (rxn02996_c0), EC 1.1.1.1
   NAD + Tyrosol ⇌ H+ + NADH + 4-Hydroxyphenylacetaldehyde  (cytosol)
   Genes: k141_117097_522_1652

10. rxn03282 (rxn03282_c0), EC 1.1.1.1
   NAD + 5beta-Cholestane-3alpha,7alpha,26-triol ⇌ H+ + NADH + 3alpha,7alpha-Dihydroxy-5beta-cholestan-26-al  (cytosol)
   Genes: k141_117097_522_1652

11. 3,4-Dihydroxyphenylethyleneglycol:NAD+ oxidoreductase (rxn03333_c0), EC 1.1.1.1
   NAD + 3,4-Dihydroxyphenylethyleneglycol ⇌ H+ + NADH + 3,4-Dihydroxymandelaldehyde  (cytosol)
   Genes: k141_117097_522_1652

12. 3,4-Dihydroxymandelaldehyde:NAD+ oxidoreductase (rxn03335_c0), EC 1.2.1.3, 1.1.1.70
   H2O + NAD + 3,4-Dihydroxymandelaldehyde ⇌ 2 H+ + NADH + Dihydroxymandelic acid  (cytosol)
   Genes: k141_133121_1841_789

13. 3-Methoxy-4-hydroxyphenylglycolaldehyde:NAD+ oxidoreductase (rxn03343_c0), EC 1.2.1.3, 1.1.1.70
   H2O + NAD + 3-Methoxy-4-hydroxyphenylglycolaldehyde ⇌ 2 H+ + NADH + Vanillylmandelic acid  (cytosol)
   Genes: k141_133121_1841_789

14. 3-Methylbutanol:NAD(P) oxidoreductase (rxn03955_c0), EC 1.1.1.1
   NAD + Isoamyl alcohol ⇌ H+ + NADH + 3-Methylbutanal  (cytosol)
   Genes: k141_117097_522_1652

15. 1-hydroxymethylnaphthalene:NAD+ oxidoreductase (rxn04726_c0), EC 1.1.1.1
   NAD + 1-Naphthalenemethanol ⇌ H+ + NADH + 1-Naphthaldehyde  (cytosol)
   Genes: k141_117097_522_1652

16. (2-naphthyl)methanol:NAD+ oxidoreductase (rxn04736_c0), EC 1.1.1.1
   NAD + (2-Naphthyl)methanol ⇌ H+ + NADH + 2-Naphthaldehyde  (cytosol)
   Genes: k141_117097_522_1652

17. Trichloroethanol:NAD+ oxidoreductase (rxn04908_c0), EC 1.1.1.1
   H+ + NADH + Chloral hydrate → H2O + NAD + Trichloroethanol  (cytosol)
   Genes: k141_117097_522_1652

18. alcophosphamide:NAD+ oxidoreductase (rxn11809_c0), EC 1.1.1.1
   H+ + NADH + Aldophosphamide ⇌ NAD + Alcophosphamide  (cytosol)
   Genes: k141_117097_522_1652

19. 2-phenyl-1,3-propanediol monocarbamate:NAD+ oxidoreductase (rxn11834_c0), EC 1.1.1.1
   NAD + 2-Phenyl-1,3-propanediol monocarbamate ⇌ H+ + NADH + 3-Carbamoyl-2-phenylpropionaldehyde  (cytosol)
   Genes: k141_117097_522_1652

20. 4-hydroxy-5-phenyltetrahydro-1,3-oxazin-2-one:NAD+ oxidoreductase (rxn11838_c0), EC 1.1.1.1
   NAD + 4-Hydroxy-5-phenyltetrahydro-1,3-oxazin-2-one ⇌ H+ + NADH + 5-Phenyl-1,3-oxazinane-2,4-dione  (cytosol)
   Genes: k141_117097_522_1652

21. trans-3-Chloro-2-propene-1-ol:NAD+ oxidoreductase (rxn14054_c0), EC 1.1.1.1
   NAD + trans-3-Chloro-2-propene-1-ol ⇌ H+ + NADH + 3-Chloroallyl aldehyde  (cytosol)
   Genes: k141_117097_522_1652

22. cis-3-Chloro-2-propene-1-ol:NAD+ oxidoreductase (rxn14089_c0), EC 1.1.1.1
   NAD + cis-3-Chloro-2-propene-1-ol ⇌ H+ + NADH + cis-3-Chloroallyl aldehyde  (cytosol)
   Genes: k141_117097_522_1652

Genes: k141_133121_1841_789, k141_117097_522_1652